Reactions with no subsystem in Zymomonas mobilis subsp. mobilis (strain ATCC 10988 / DSM 424 / LMG 404 / NCIMB 8938 / NRRL B-806 / ZM1)
Subsystem of Path2Models BMID000000142374, a genome-scale metabolic model of Zymomonas mobilis subsp. mobilis (strain ATCC 10988 / DSM 424 / LMG 404 / NCIMB 8938 / NRRL B-806 / ZM1). It holds 18 reactions and 26 genes.

1. succinate:acceptor oxidoreductase (MNXR56677_i), EC 1.3.99.1
   AH2 + fumarate(2-) <=> succinate(2-) + an oxidized electron acceptor  (intracellular)
   Genes: Zmob_1095 or Zmob_1096

2. O3-acetyl-L-serine:thiosulfate 2-amino-2-carboxyethyltransferase (reducing, L-cysteine-forming) (MNXR15807_i), EC 2.5.1.47, 2.5.1.49, 4.2.99.8
   H(+) + thioredoxin + trioxidosulfanidosulfate(1-) + O-acetyl-L-serine zwitterion <=> thioredoxin disulfide + acetate + L-cysteine zwitterion + HSO(3)(-)  (intracellular)
   Genes: Zmob_0473 or Zmob_0537

3. citrate oxaloacetate-lyase (forming acetate from the pro-S carboxymethyl group of citrate) (MNXR1171_i), EC 4.1.3.6
   citrate <=> acetate + oxaloacetate  (intracellular)
   Genes: Zmob_1014 or Zmob_1229

4. methanol:hydrogen-peroxide oxidoreductase (MNXR4427_i), EC 1.11.1.21, 1.11.1.6, 1.11.1.7
   2 H2O + formaldehyde <=> methanol + hydrogen peroxide  (intracellular)
   Genes: Zmob_0385

5. Cystathionine L-homocysteine-lyase (deaminating) (MNXR14767_i), EC 4.4.1.8
   H2O + cystathionine <=> homocysteine zwitterion + NH4(+) + pyruvate  (intracellular)
   Genes: Zmob_0875

6. 2-Acetolactate pyruvate-lyase (carboxylating) (MNXR56370_i), EC 2.2.1.6
   pyruvate + 2-Hydroxyethyl-ThPP <=> H(+) + 2-acetyllactate + Thiamine diphosphate  (intracellular)
   Genes: Zmob_0187 or Zmob_0188 or Zmob_0593

7. pyruvate:NAD+ 2-oxidoreductase (CoA-acetylating) (MNXR4132_i), EC 1.2.1.-, 1.2.1.51, 1.2.4.1, 1.8.1.4, 2.3.1.12
   CoA + pyruvate + NAD(+) <=> NADH(2-) + CO(2) + acetyl-CoA(4-)  (intracellular)
   Genes: Zmob_1035 or Zmob_1037 or Zmob_1532 or Zmob_1533 or Zmob_1564

8. Acetyl-CoA:carbon-dioxide ligase (ADP-forming) (MNXR48676_i), EC 6.4.1.2
   acetyl-CoA(4-) + Carboxybiotin-carboxyl-carrier protein <=> malonyl-CoA(5-) + Holo-[carboxylase]  (intracellular)
   Genes: Zmob_0552 or Zmob_0553 or Zmob_1108 or Zmob_1123

9. biotin-carboxyl-carrier-protein:carbon-dioxide ligase (ADP-forming) (MNXR48675_i), EC 6.3.4.14
   ATP + bicarbonate + Holo-[carboxylase] <=> Carboxybiotin-carboxyl-carrier protein + ADP + phosphate  (intracellular)
   Genes: Zmob_0553 or Zmob_0552 or Zmob_1108 or Zmob_1123

10. 2-Oxoglutarate dehydrogenase complex (MNXR595_i), EC 1.2.1.52, 1.2.4.2, 1.8.1.4, 2.3.1.61
   CoA + 2-oxoglutarate + NAD(+) <=> NADH(2-) + CO(2) + succinyl-CoA(5-)  (intracellular)
   Genes: Zmob_1037

11. 2-oxoglutarate:[dihydrolipoyllysine-residue succinyltransferase]-lipoyllysine 2-oxidoreductase (decarboxylating, acceptor-succinylating) (MNXR48458_i), EC 1.2.4.2
   2 H(+) + 2-oxoglutarate + Enzyme N6-(lipoyl)lysine <=> CO(2) + [Dihydrolipoyllysine-residue succinyltransferase] S-succinyldihydrolipoyllysine  (intracellular)
   Genes: Zmob_1037

12. RXN-13158.c (MNXR5662_i), EC 1.1.1.85
   NAD(+) + (2R,3S)-3-isopropylmalate(2-) <=> NADH(2-) + CO(2) + 4-methyl-2-oxopentanoate  (intracellular)
   Genes: Zmob_0603

13. L-Histidinol:NAD+ oxidoreductase (MNXR2968_i), EC 1.1.1.23
   3 H(+) + 2 NADH(2-) + L-histidine zwitterion <=> L-histidinol(1+) + H2O + 2 NAD(+)  (intracellular)
   Genes: Zmob_1579

14. citrate hydroxymutase (MNXR30608_i), EC 4.2.1.3
   isocitrate(3-) <=> citrate  (intracellular)
   Genes: Zmob_1070

15. 3-isopropylmalate dehydratase (MNXR6217_i), EC 4.2.1.33
   (2S)-2-isopropylmalate(2-) <=> (2R,3S)-3-isopropylmalate(2-)  (intracellular)
   Genes: Zmob_0723 or Zmob_0722

16. BIOMASS_REACTION
   glycine + L-tyrosine zwitterion + L-aspartate(1-) + L-lysinium(1+) + L-threonine zwitterion + L-isoleucine zwitterion + L-leucine zwitterion + L-valine zwitterion + L-argininium(1+) + L-asparagine zwitterion + glutamate(1-) + L-glutamine zwitterion + L-proline + L-histidine zwitterion + L-alanine zwitterion + L-serine + L-cysteine zwitterion + L-methionine zwitterion + L-phenylalanine + L-tryptophan zwitterion + AMP + GMP(3-) + CMP + UMP(2-) + dAMP + dGMP(2-) + dCMP(2-) + dTMP + glycogen + ATP => ADP + phosphate + biomass  (biomass)

17. R07465 (MNXR17319_i)
   2-iminoacetate + C15815 + L-tyrosine zwitterion <=> 4-methyl-5-(2-phosphonatooxyethyl)thiazole(2-)  (intracellular)
   Genes: Zmob_0550

18. R07464 (MNXR17318_i)
   4-methyl-5-(2-phosphonatooxyethyl)thiazole(2-) <=> C15815 + 1-deoxy-D-xylulose 5-phosphate(2-) + L-tyrosine zwitterion  (intracellular)
   Genes: Zmob_0550